Transport, Inner Membrane in an organism or community that the file does not name (part 2 of 2)
Subsystem of SRR9206107.asm1 (Gibbons-Lab/2021_microbiome_course_data), a genome-scale metabolic model of an organism or community that the file does not name. It holds 209 reactions and 79 genes.
The model file names no subsystems; reactions are grouped by the subsystem or pathway that their identifiers have in BiGG, VMH, KEGG or MetaCyc, so a group may be only a fragment of its pathway.

114. Passive diffusion (M_XYLtpp)
   M-Xylene [periplasm] <-> M-Xylene [cytosol]

115. Nitrogen exchange, diffusion (periplasm) (N2trpp)
   Nitrogen [periplasm] <-> Nitrogen [cytosol]

116. Ammonia transport out via proton antiport (NH4t3pp)
   H+ [periplasm] + Ammonium [cytosol] -> H+ [cytosol] + Ammonium [periplasm]
   Genes: k141_49_19

117. Nitrate transport via ABC system (periplasm) (NO3abcpp), EC 3.6.3.26
   ATP [cytosol] + H2O [cytosol] + Nitrate [periplasm] -> ADP [cytosol] + H+ [cytosol] + Nitrate [cytosol] + Phosphate [cytosol]
   Genes: k141_90_115

118. Ornithine transport via ABC system (periplasm) (ORNabcpp), EC 3.6.3.21
   ATP [cytosol] + H2O [cytosol] + Ornithine [periplasm] -> ADP [cytosol] + H+ [cytosol] + Ornithine [cytosol] + Phosphate [cytosol]
   Genes: k141_104_31 or k141_106_170

119. Phosphatidate transport via ABC system (n-C12:0, periplasm) (PA120abcpp)
   ATP [cytosol] + H2O [cytosol] + 1,2-didodecanoyl-sn-glycerol 3-phosphate [cytosol] -> ADP [cytosol] + H+ [cytosol] + 1,2-didodecanoyl-sn-glycerol 3-phosphate [periplasm] + Phosphate [cytosol]
   Genes: k141_52_66

120. Phosphatidate transport via ABC system (n-C14:0, periplasm) (PA140abcpp)
   ATP [cytosol] + H2O [cytosol] + 1,2-ditetradecanoyl-sn-glycerol 3-phosphate [cytosol] -> ADP [cytosol] + H+ [cytosol] + 1,2-ditetradecanoyl-sn-glycerol 3-phosphate [periplasm] + Phosphate [cytosol]
   Genes: k141_52_66

121. Phosphatidate transport via ABC system (n-C14:1, periplasm) (PA141abcpp)
   ATP [cytosol] + H2O [cytosol] + 1,2-ditetradec-7-enoyl-sn-glycerol 3-phosphate [cytosol] -> ADP [cytosol] + H+ [cytosol] + 1,2-ditetradec-7-enoyl-sn-glycerol 3-phosphate [periplasm] + Phosphate [cytosol]
   Genes: k141_52_66

122. Phosphatidate transport via ABC system (n-C16:0, periplasm) (PA160abcpp)
   ATP [cytosol] + H2O [cytosol] + 1,2-dihexadecanoyl-sn-glycerol 3-phosphate [cytosol] -> ADP [cytosol] + H+ [cytosol] + 1,2-dihexadecanoyl-sn-glycerol 3-phosphate [periplasm] + Phosphate [cytosol]
   Genes: k141_52_66

123. Phosphatidate transport via ABC system (n-C16:1, periplasm) (PA161abcpp)
   ATP [cytosol] + H2O [cytosol] + 1,2-dihexadec-9-enoyl-sn-glycerol 3-phosphate [cytosol] -> ADP [cytosol] + H+ [cytosol] + 1,2-dihexadec-9-enoyl-sn-glycerol 3-phosphate [periplasm] + Phosphate [cytosol]
   Genes: k141_52_66

124. Phosphatidate transport via ABC system (n-C18:0, periplasm) (PA180abcpp)
   ATP [cytosol] + H2O [cytosol] + 1,2-dioctadecanoyl-sn-glycerol 3-phosphate [cytosol] -> ADP [cytosol] + H+ [cytosol] + 1,2-dioctadecanoyl-sn-glycerol 3-phosphate [periplasm] + Phosphate [cytosol]
   Genes: k141_52_66

125. Phosphatidate transport via ABC system (n-C18:1, periplasm) (PA181abcpp)
   ATP [cytosol] + H2O [cytosol] + 1,2-dioctadec-11-enoyl-sn-glycerol 3-phosphate [cytosol] -> ADP [cytosol] + H+ [cytosol] + 1,2-dioctadec-11-enoyl-sn-glycerol 3-phosphate [periplasm] + Phosphate [cytosol]
   Genes: k141_52_66

126. Phosphatidylethanolamine transport via ABC system (n-C12:0, periplasm) (PE120abcpp)
   ATP [cytosol] + H2O [cytosol] + Phosphatidylethanolamine (didodecanoyl, n-C12:0) [cytosol] -> ADP [cytosol] + H+ [cytosol] + Phosphatidylethanolamine (didodecanoyl, n-C12:0) [periplasm] + Phosphate [cytosol]
   Genes: k141_52_66

127. Phosphatidylethanolamine transport via ABC system (n-C14:0, periplasm) (PE140abcpp)
   ATP [cytosol] + H2O [cytosol] + Phosphatidylethanolamine (ditetradecanoyl, n-C14:0) [cytosol] -> ADP [cytosol] + H+ [cytosol] + Phosphatidylethanolamine (ditetradecanoyl, n-C14:0) [periplasm] + Phosphate [cytosol]
   Genes: k141_52_66

128. Phosphatidylethanolamine transport via ABC system (n-C14:1, periplasm) (PE141abcpp)
   ATP [cytosol] + H2O [cytosol] + Phosphatidylethanolamine (ditetradec-7-enoyl, n-C14:1) [cytosol] -> ADP [cytosol] + H+ [cytosol] + Phosphatidylethanolamine (ditetradec-7-enoyl, n-C14:1) [periplasm] + Phosphate [cytosol]
   Genes: k141_52_66

129. Phosphatidylethanolamine transport via ABC system (n-C16:0, periplasm) (PE160abcpp)
   ATP [cytosol] + H2O [cytosol] + Phosphatidylethanolamine (dihexadecanoyl, n-C16:0) [cytosol] -> ADP [cytosol] + H+ [cytosol] + Phosphatidylethanolamine (dihexadecanoyl, n-C16:0) [periplasm] + Phosphate [cytosol]
   Genes: k141_52_66

130. Phosphatidylethanolamine transport via ABC system (n-C16:1, periplasm) (PE161abcpp)
   ATP [cytosol] + H2O [cytosol] + Phosphatidylethanolamine (dihexadec-9enoyl, n-C16:1) [cytosol] -> ADP [cytosol] + H+ [cytosol] + Phosphatidylethanolamine (dihexadec-9enoyl, n-C16:1) [periplasm] + Phosphate [cytosol]
   Genes: k141_52_66

131. Phosphatidylethanolamine transport via ABC system (n-C18:1, periplasm) (PE181abcpp)
   ATP [cytosol] + H2O [cytosol] + Phosphatidylethanolamine (dioctadec-11-enoyl, n-C18:1) [cytosol] -> ADP [cytosol] + H+ [cytosol] + Phosphatidylethanolamine (dioctadec-11-enoyl, n-C18:1) [periplasm] + Phosphate [cytosol]
   Genes: k141_52_66

132. Phosphatidylglycerol transport via ABC system (n-C12:0, periplasm) (PG120abcpp)
   ATP [cytosol] + H2O [cytosol] + Phosphatidylglycerol (didodecanoyl, n-C12:0) [cytosol] -> ADP [cytosol] + H+ [cytosol] + Phosphatidylglycerol (didodecanoyl, n-C12:0) [periplasm] + Phosphate [cytosol]
   Genes: k141_52_66

133. Phosphatidylglycerol transport via ABC system (n-C14:0, periplasm) (PG140abcpp)
   ATP [cytosol] + H2O [cytosol] + Phosphatidylglycerol (ditetradecanoyl, n-C14:0) [cytosol] -> ADP [cytosol] + H+ [cytosol] + Phosphatidylglycerol (ditetradecanoyl, n-C14:0) [periplasm] + Phosphate [cytosol]
   Genes: k141_52_66

134. Phosphatidylglycerol transport via ABC system (n-C14:1, periplasm) (PG141abcpp)
   ATP [cytosol] + H2O [cytosol] + Phosphatidylglycerol (ditetradec-7-enoyl, n-C14:1) [cytosol] -> ADP [cytosol] + H+ [cytosol] + Phosphatidylglycerol (ditetradec-7-enoyl, n-C14:1) [periplasm] + Phosphate [cytosol]
   Genes: k141_52_66

135. Phosphatidylglycerol transport via ABC system (n-C16:0, periplasm) (PG160abcpp)
   ATP [cytosol] + H2O [cytosol] + Phosphatidylglycerol (dihexadecanoyl, n-C16:0) [cytosol] -> ADP [cytosol] + H+ [cytosol] + Phosphatidylglycerol (dihexadecanoyl, n-C16:0) [periplasm] + Phosphate [cytosol]
   Genes: k141_52_66

136. Phosphatidylglycerol transport via ABC system (n-C16:1, periplasm) (PG161abcpp)
   ATP [cytosol] + H2O [cytosol] + Phosphatidylglycerol (dihexadec-9-enoyl, n-C16:1) [cytosol] -> ADP [cytosol] + H+ [cytosol] + Phosphatidylglycerol (dihexadec-9-enoyl, n-C16:1) [periplasm] + Phosphate [cytosol]
   Genes: k141_52_66

137. Phosphatidylglycerol transport via ABC system (n-C18:0, periplasm) (PG180abcpp)
   ATP [cytosol] + H2O [cytosol] + Phosphatidylglycerol (dioctadecanoyl, n-C18:0) [cytosol] -> ADP [cytosol] + H+ [cytosol] + Phosphatidylglycerol (dioctadecanoyl, n-C18:0) [periplasm] + Phosphate [cytosol]
   Genes: k141_52_66

138. Phosphatidylglycerol transport via ABC system (n-C18:1, periplasm) (PG181abcpp)
   ATP [cytosol] + H2O [cytosol] + Phosphatidylglycerol (dioctadec-11-enoyl, n-C18:1) [cytosol] -> ADP [cytosol] + H+ [cytosol] + Phosphatidylglycerol (dioctadec-11-enoyl, n-C18:1) [periplasm] + Phosphate [cytosol]
   Genes: k141_52_66

139. Phosphatidylglycerophosphate transport via ABC system (n-C12:0, periplasm) (PGP120abcpp)
   ATP [cytosol] + H2O [cytosol] + Phosphatidylglycerophosphate (didodecanoyl, n-C12:0) [cytosol] -> ADP [cytosol] + H+ [cytosol] + Phosphatidylglycerophosphate (didodecanoyl, n-C12:0) [periplasm] + Phosphate [cytosol]
   Genes: k141_52_66

140. Phosphatidylglycerophosphate transport via ABC system (n-C14:0, periplasm) (PGP140abcpp)
   ATP [cytosol] + H2O [cytosol] + Phosphatidylglycerophosphate (ditetradecanoyl, n-C14:0) [cytosol] -> ADP [cytosol] + H+ [cytosol] + Phosphatidylglycerophosphate (ditetradecanoyl, n-C14:0) [periplasm] + Phosphate [cytosol]
   Genes: k141_52_66

141. Phosphatidylglycerophosphate transport via ABC system (n-C14:1, periplasm) (PGP141abcpp)
   ATP [cytosol] + H2O [cytosol] + Phosphatidylglycerophosphate (ditetradec-7-enoyl, n-C14:1) [cytosol] -> ADP [cytosol] + H+ [cytosol] + Phosphatidylglycerophosphate (ditetradec-7-enoyl, n-C14:1) [periplasm] + Phosphate [cytosol]
   Genes: k141_52_66

142. Phosphatidylglycerophosphate transport via ABC system (n-C16:0, periplasm) (PGP160abcpp)
   ATP [cytosol] + H2O [cytosol] + Phosphatidylglycerophosphate (dihexadecanoyl, n-C16:0) [cytosol] -> ADP [cytosol] + H+ [cytosol] + Phosphatidylglycerophosphate (dihexadecanoyl, n-C16:0) [periplasm] + Phosphate [cytosol]
   Genes: k141_52_66

143. Phosphatidylglycerophosphate transport via ABC system (n-C16:1, periplasm) (PGP161abcpp)
   ATP [cytosol] + H2O [cytosol] + Phosphatidylglycerophosphate (dihexadec-9-enoyl, n-C16:1) [cytosol] -> ADP [cytosol] + H+ [cytosol] + Phosphatidylglycerophosphate (dihexadec-9-enoyl, n-C16:1) [periplasm] + Phosphate [cytosol]
   Genes: k141_52_66

144. Phosphatidylglycerophosphate transport via ABC system (n-C18:0, periplasm) (PGP180abcpp)
   ATP [cytosol] + H2O [cytosol] + Phosphatidylglycerophosphate (dioctadecanoyl, n-C18:0) [cytosol] -> ADP [cytosol] + H+ [cytosol] + Phosphatidylglycerophosphate (dioctadecanoyl, n-C18:0) [periplasm] + Phosphate [cytosol]
   Genes: k141_52_66

145. Phosphatidylglycerophosphate transport via ABC system (n-C18:1, periplasm) (PGP181abcpp)
   ATP [cytosol] + H2O [cytosol] + Phosphatidylglycerophosphate (dioctadec-11-enoyl, n-C18:1) [cytosol] -> ADP [cytosol] + H+ [cytosol] + Phosphatidylglycerophosphate (dioctadec-11-enoyl, n-C18:1) [periplasm] + Phosphate [cytosol]
   Genes: k141_52_66

146. Phosphate transport in via three Na+ symporter (periplasm) (PIt7ipp)
   3 Sodium [periplasm] + Phosphate [periplasm] -> 3 Sodium [cytosol] + Phosphate [cytosol]
   Genes: k141_100_21

147. Inorganic diphosphatase (one proton translocation) (periplasm) (PPA_1pp), EC 3.6.1.1
   H2O [cytosol] + Diphosphate [cytosol] -> H+ [periplasm] + 2 Phosphate [cytosol]
   Genes: k141_106_159

148. L-Prolinylglycine (Pro-Gly) transport via ABC system (periplasm) (PROGLYabcpp)
   ATP [cytosol] + H2O [cytosol] + L-Prolinylglycine [periplasm] -> ADP [cytosol] + H+ [cytosol] + Phosphate [cytosol] + L-Prolinylglycine [cytosol]
   Genes: k141_60_93

149. L-proline transport via ABC system (periplasm) (PROabcpp)
   ATP [cytosol] + H2O [cytosol] + L-Proline [periplasm] -> ADP [cytosol] + H+ [cytosol] + Phosphate [cytosol] + L-Proline [cytosol]
   Genes: k141_15_104 or k141_50_78 or k141_90_9 or (k141_90_10 and k141_90_9) or (k141_90_10 and k141_90_11 and k141_90_9)

150. Putrescine transport via ABC system (periplasm) (PTRCabcpp), EC 3.6.3.31
   ATP [cytosol] + H2O [cytosol] + Putrescine [periplasm] -> ADP [cytosol] + H+ [cytosol] + Phosphate [cytosol] + Putrescine [cytosol]
   Genes: k141_1_181 or (k141_1_179 and k141_1_181) or (k141_1_179 and k141_86_206) or (k141_1_180 and k141_1_181) or (k141_1_179 and k141_1_180 and k141_1_181) or (k141_1_179 and k141_1_180 and k141_86_206)

151. Putrescine transport in via proton symport (PTRCt2pp)
   H+ [periplasm] + Putrescine [periplasm] -> H+ [cytosol] + Putrescine [cytosol]
   Genes: k141_24_128

152. P methyltoluene passive diffusion (P_XYLtpp)
   P-methyltoluene [periplasm] -> P-methyltoluene [cytosol]

153. R 3 Hydroxy acid transport diffusion C50   periplasm (RHA50tpp)
   3 Hydroxypentanoic acid [periplasm] <-> 3 Hydroxypentanoic acid [cytosol]

154. R 3 Hydroxy acid transport diffusion C70   periplasm (RHA70tpp)
   3 hydroxyheptanoic acid [periplasm] <-> 3 hydroxyheptanoic acid [cytosol]

155. R 3 Hydroxyphenyl acid transport diffusion C50   periplasm (RHAP50tpp)
   3 Hydroxy 5 phenylpentanoic acic [periplasm] <-> 3 Hydroxy 5 phenylpentanoic acic [cytosol]

156. R 3 Hydroxyphenyl acid transport diffusion C60   periplasm (RHAP60tpp)
   3 Hydroxy 6 phenylhexanoic acid [periplasm] <-> 3 Hydroxy 6 phenylhexanoic acid [cytosol]

157. R 3 Hydroxyphenyl acid transport diffusion C70   periplasm (RHAP70tpp)
   3 Hydroxy 7 phenylheptanoic acid [periplasm] <-> 3 Hydroxy 7 phenylheptanoic acid [cytosol]

158. R 3 Hydroxyphenyl acid transport diffusion C80   periplasm (RHAP80tpp)
   3 Hydroxy 8 phenyloctanoic acid [periplasm] <-> 3 Hydroxy 8 phenyloctanoic acid [cytosol]

159. D-ribose transport via ABC system (periplasm) (RIBabcpp), EC 3.6.3.17
   ATP [cytosol] + H2O [cytosol] + D-Ribose [periplasm] -> ADP [cytosol] + H+ [cytosol] + Phosphate [cytosol] + D-Ribose [cytosol]
   Genes: k141_1_90 or k141_7_137 or (k141_1_90 and k141_90_7)

160. Salmochelin S4 transport via ABC system periplasm (SALCHS4abcpp)
   ATP [cytosol] + H2O [cytosol] + Salmochelin-S4 [cytosol] -> ADP [cytosol] + H+ [cytosol] + Phosphate [cytosol] + Salmochelin-S4 [periplasm]
   Genes: k141_109_90 or k141_109_91

161. Salmochelin SX facilitated transport periplasm (SALCHSXtpp)
   Salmochelin-SX [periplasm] <-> Salmochelin-SX [cytosol]

162. Sulfite transport via ABC system (periplasm) (SO3abcpp)
   ATP [cytosol] + H2O [cytosol] + Sulfite [periplasm] -> ADP [cytosol] + H+ [cytosol] + Phosphate [cytosol] + Sulfite [cytosol]
   Genes: k141_104_31

163. Sulfate transport via sodium symport (SO4t4pp_1)
   Sodium [periplasm] + Sulfate [periplasm] -> Sodium [cytosol] + Sulfate [cytosol]
   Genes: k141_86_168

164. Sucrose transport via PEP:Pyr  (periplasm) (SUCptspp)
   Phosphoenolpyruvate [cytosol] + Sucrose [periplasm] -> Pyruvate [cytosol] + Sucrose 6-phosphate [cytosol]
   Genes: k141_1_19

165. D-tartrate transport via proton symport (3 H) (periplasm) (TARTt2_3pp)
   3 H+ [periplasm] + D-tartrate [periplasm] -> 3 H+ [cytosol] + D-tartrate [cytosol]
   Genes: k141_89_79

166. Thymidine transport in via proton symport (periplasm) (THMDt2pp)
   H+ [periplasm] + Thymidine [periplasm] -> H+ [cytosol] + Thymidine [cytosol]
   Genes: k141_98_70

167. L-threonine transport via ABC system (periplasm) (THRabcpp)
   ATP [cytosol] + H2O [cytosol] + L-Threonine [periplasm] -> ADP [cytosol] + H+ [cytosol] + Phosphate [cytosol] + L-Threonine [cytosol]
   Genes: k141_104_29 or (k141_104_29 and k141_1_90) or (k141_104_29 and k141_77_3)

168. Trinitrotoluene transport via diffusion  periplasm to cytosol  irreversible (TNTtpp)
   2 4 6 Trinitrotoluene [periplasm] -> 2 4 6 Trinitrotoluene [cytosol]

169. Toluene transport via diffusion (TOLtpp)
   Toluene [periplasm] -> Toluene [cytosol]

170. Trehalose transport via PEP:Pyr PTS (periplasm) (TREptspp), EC 2.7.1.69
   Phosphoenolpyruvate [cytosol] + Trehalose [periplasm] -> Pyruvate [cytosol] + Alpha,alpha'-Trehalose 6-phosphate [cytosol]
   Genes: k141_1_19

171. Tetracycline transport (TTRCYCt2pp)
   H+ [periplasm] + Tetracycline [periplasm] -> H+ [cytosol] + Tetracycline [cytosol]

172. UHBZ1t LPAREN pp RPAREN (UHBZ1t_pp)
   4-Hydroxybenzoate [periplasm] + H+ [periplasm] -> 4-Hydroxybenzoate [cytosol] + H+ [cytosol]
   Genes: k141_76_8

173. Uracil transport in via proton symport (periplasm) (URAt2pp)
   H+ [periplasm] + Uracil [periplasm] -> H+ [cytosol] + Uracil [cytosol]
   Genes: k141_49_20 or k141_7_268

174. Urea transport via facilitate diffusion (periplasm) (UREAtpp)
   Urea [periplasm] <-> Urea [cytosol]

175. Uridine transport in via proton symport (periplasm) (URIt2pp)
   H+ [periplasm] + Uridine [periplasm] -> H+ [cytosol] + Uridine [cytosol]
   Genes: k141_98_70

176. L-valine transport via ABC system (periplasm) (VALabcpp)
   ATP [cytosol] + H2O [cytosol] + L-Valine [periplasm] -> ADP [cytosol] + H+ [cytosol] + Phosphate [cytosol] + L-Valine [cytosol]
   Genes: k141_104_29 or k141_50_78 or (k141_104_29 and k141_15_104) or (k141_104_29 and k141_1_90) or (k141_104_29 and k141_77_3)

177. Xanthine transport in via proton symport (periplasm) (XANt2pp)
   H+ [periplasm] + Xanthine [periplasm] -> H+ [cytosol] + Xanthine [cytosol]
   Genes: k141_49_20 or k141_7_268

178. Xanthosine transport via proton symport (periplasm) (XTSNt2rpp)
   H+ [periplasm] + Xanthosine [periplasm] -> H+ [cytosol] + Xanthosine [cytosol]
   Genes: k141_98_70

179. D-xylose transport in via proton symport (periplasm) (XYLt2pp)
   H+ [periplasm] + D-Xylose [periplasm] -> H+ [cytosol] + D-Xylose [cytosol]
   Genes: k141_31_73 or k141_61_42 or k141_85_7

180. Autoinducer-2 ABC transporter (AI2abcpp)
   ATP [cytosol] + H2O [cytosol] + (2R,4S)-2-methyl-2,3,3,4-tetrahydroxytetrahydrofuran [periplasm] -> ADP [cytosol] + H+ [cytosol] + (2R,4S)-2-methyl-2,3,3,4-tetrahydroxytetrahydrofuran [cytosol] + Phosphate [cytosol]
   Genes: k141_1_90

181. Quorum signal AI-2 exporter (AI2tpp)
   (2R,4S)-2-methyl-2,3,3,4-tetrahydroxytetrahydrofuran [cytosol] -> (2R,4S)-2-methyl-2,3,3,4-tetrahydroxytetrahydrofuran [periplasm]

182. Cadmium (Cd+2) transport out via proton antiport (periplasm) (CD2t4pp)
   Cadmium [cytosol] + H+ [periplasm] + Potassium [periplasm] -> Cadmium [periplasm] + H+ [cytosol] + Potassium [cytosol]
   Genes: (k141_72_14 and k141_72_15) or (k141_7_284 and k141_7_286) or (k141_72_14 and k141_72_15 and k141_79_72) or (k141_79_72 and k141_7_284 and k141_7_286)

183. Ammonium transport out via K+ antiport (periplasm) (NH4t4pp)
   Potassium [cytosol] + Ammonium [periplasm] -> Potassium [periplasm] + Ammonium [cytosol]
   Genes: k141_1_110

184. Cobalt transport out via proton antiporter (periplasm) (COBALTt4pp)
   Co2+ [cytosol] + H+ [periplasm] + Potassium [periplasm] -> Co2+ [periplasm] + H+ [cytosol] + Potassium [cytosol]
   Genes: (k141_72_14 and k141_72_15) or (k141_7_284 and k141_7_286) or (k141_72_14 and k141_72_15 and k141_79_72) or (k141_79_72 and k141_7_284 and k141_7_286)

185. Iron(II) transport out via antiport (periplasm) (FE2t4pp)
   Fe2+ [cytosol] + H+ [periplasm] + Potassium [periplasm] -> Fe2+ [periplasm] + H+ [cytosol] + Potassium [cytosol]
   Genes: (k141_72_14 and k141_72_15) or (k141_7_284 and k141_7_286) or (k141_72_14 and k141_72_15 and k141_79_72) or (k141_79_72 and k141_7_284 and k141_7_286)

186. Iron (II) transport via ABC system (GTP) (periplasm) (FE2Gabcpp)
   Fe2+ [periplasm] + GTP [cytosol] + H2O [cytosol] -> Fe2+ [cytosol] + GDP [cytosol] + H+ [cytosol] + Phosphate [cytosol]
   Genes: k141_86_131

187. H+/K+ gastric/non-gastric P-ATPase and ABC ATPase (periplasm) (HKtpp), EC 3.6.3.10, 3.6.3.12
   ATP [cytosol] + H2O [cytosol] + Potassium [periplasm] -> ADP [cytosol] + H+ [periplasm] + Potassium [cytosol] + Phosphate [cytosol]
   Genes: k141_50_57 and k141_50_58 and k141_50_59

188. Nickel transport out via antiport (periplasm) (NI2t4pp)
   H+ [periplasm] + Potassium [periplasm] + Nickel [cytosol] -> H+ [cytosol] + Potassium [cytosol] + Nickel [periplasm]
   Genes: (k141_72_14 and k141_72_15) or (k141_7_284 and k141_7_286) or (k141_72_14 and k141_72_15 and k141_79_72) or (k141_79_72 and k141_7_284 and k141_7_286)

189. Zinc transport out via antiport (periplasm) (ZN2t4pp)
   H+ [periplasm] + Potassium [periplasm] + Zinc [cytosol] -> H+ [cytosol] + Potassium [cytosol] + Zinc [periplasm]
   Genes: (k141_72_14 and k141_72_15) or (k141_7_284 and k141_7_286) or (k141_72_14 and k141_72_15 and k141_79_72) or (k141_79_72 and k141_7_284 and k141_7_286)

190. D-carnitine transport via ABC system (periplasm) (CRNDabcpp)
   ATP [cytosol] + D-Carnitine [periplasm] + H2O [cytosol] -> ADP [cytosol] + D-Carnitine [cytosol] + H+ [cytosol] + Phosphate [cytosol]
   Genes: (k141_90_10 and k141_90_9) or (k141_90_10 and k141_90_11 and k141_90_9)

191. L-carnitine/D-carnitine antiporter (periplasm) (CRNt8pp)
   D-Carnitine [cytosol] + L-Carnitine [periplasm] -> D-Carnitine [periplasm] + L-Carnitine [cytosol]

192. Chromate transport via ABC system (periplasm) (CRO4abcpp)
   ATP [cytosol] + Chromate [periplasm] + H2O [cytosol] -> ADP [cytosol] + Chromate [cytosol] + H+ [cytosol] + Phosphate [cytosol]
   Genes: k141_104_31

193. Chromate transport out via proton antiport (cytoplasm to periplasm) (CRO4t3pp)
   Chromate [cytosol] + H+ [periplasm] -> Chromate [periplasm] + H+ [cytosol]
   Genes: k141_90_24

194. L-cysteine export via ABC system (cytoplasm to periplasm) (CYSabc2pp), EC 3.6.3.21
   ATP [cytosol] + L-Cysteine [cytosol] + H2O [cytosol] -> ADP [cytosol] + L-Cysteine [periplasm] + H+ [cytosol] + Phosphate [cytosol]
   Genes: (k141_109_91 and k141_60_93) or (k141_16_86 and k141_52_66) or (k141_16_86 and k141_60_93)

195. L-cysteine uptake via ABC system (periplasm) (CYSabcpp), EC 3.6.3.21
   ATP [cytosol] + L-Cysteine [periplasm] + H2O [cytosol] -> ADP [cytosol] + L-Cysteine [cytosol] + H+ [cytosol] + Phosphate [cytosol]
   Genes: k141_104_31 or k141_106_170

196. D-arabinose transport via proton symport (periplasm) (DARBt2rpp)
   D Arabinose [periplasm] + H+ [periplasm] -> D Arabinose [cytosol] + H+ [cytosol]
   Genes: k141_85_7

197. D-arabinose transport via proton antiport (periplasm) (DARBt3ipp)
   D Arabinose [cytosol] + H+ [periplasm] -> D Arabinose [periplasm] + H+ [cytosol]

198. Glycine betaine transport via ABC system (periplasm) (GLYBabcpp)
   ATP [cytosol] + Glycine betaine [periplasm] + H2O [cytosol] -> ADP [cytosol] + Glycine betaine [cytosol] + H+ [cytosol] + Phosphate [cytosol]
   Genes: k141_90_9 or (k141_90_10 and k141_90_9) or (k141_90_10 and k141_90_11 and k141_90_9)

199. Glycine betaine transport via proton antiport (periplasm) (GLYBt3pp)
   Glycine betaine [cytosol] + H+ [periplasm] -> Glycine betaine [periplasm] + H+ [cytosol]

200. Glutathione export via ABC system (cytoplasm to periplasm) (GTHRDabc2pp)
   ATP [cytosol] + Reduced glutathione [cytosol] + H2O [cytosol] -> ADP [cytosol] + Reduced glutathione [periplasm] + H+ [cytosol] + Phosphate [cytosol]
   Genes: k141_109_91 or (k141_109_91 and k141_60_93) or (k141_16_86 and k141_52_66) or (k141_16_86 and k141_60_93)

201. Reduced glutathione via ABC system (periplasm) (GTHRDabcpp)
   ATP [cytosol] + Reduced glutathione [periplasm] + H2O [cytosol] -> ADP [cytosol] + Reduced glutathione [cytosol] + H+ [cytosol] + Phosphate [cytosol]
   Genes: k141_90_86

202. L-lysine transport via ABC system (periplasm) (LYSabcpp), EC 3.6.3.21
   ATP [cytosol] + H2O [cytosol] + L-Lysine [periplasm] -> ADP [cytosol] + H+ [cytosol] + L-Lysine [cytosol] + Phosphate [cytosol]
   Genes: k141_104_31 or k141_106_170 or k141_16_1 or k141_50_78

203. L-lysine transport out via proton antiport (cytoplasm to periplasm) (LYSt3pp)
   H+ [periplasm] + L-Lysine [cytosol] -> H+ [cytosol] + L-Lysine [periplasm]
   Genes: k141_7_4

204. Manganese transport in via permease (no H+) (MN2tipp)
   Manganese [cytosol] -> Manganese [periplasm]
   Genes: k141_103_14

205. Manganese (Mn+2) transport in via proton symport (periplasm) (MNt2pp)
   H+ [periplasm] + Manganese [periplasm] -> H+ [cytosol] + Manganese [cytosol]
   Genes: k141_1_34 or (k141_24_81 and k141_77_3)

206. Protoheme transport via ABC system  periplasm to cytosol (PHEME2abcpp)
   ATP [cytosol] + H2O [cytosol] + Protoheme [periplasm] -> ADP [cytosol] + H+ [cytosol] + Protoheme [cytosol] + Phosphate [cytosol]
   Genes: k141_33_7 and k141_86_25

207. Protoheme transport via ABC system (periplasm) (PHEMEabcpp), EC 3.6.3.41
   ATP [cytosol] + H2O [cytosol] + Protoheme [cytosol] -> ADP [cytosol] + H+ [cytosol] + Protoheme [periplasm] + Phosphate [cytosol]
   Genes: k141_86_206 or k141_90_86

208. Spermidine transport via ABC system (periplasm) (SPMDabcpp), EC 3.6.3.31
   ATP [cytosol] + H2O [cytosol] + Spermidine [periplasm] -> ADP [cytosol] + H+ [cytosol] + Phosphate [cytosol] + Spermidine [cytosol]
   Genes: k141_1_181 or (k141_1_179 and k141_1_181) or (k141_1_180 and k141_1_181) or (k141_1_179 and k141_1_180 and k141_1_181)

209. Spermidine transport out via proton antiport (periplasm) (SPMDt3pp)
   H+ [periplasm] + Spermidine [cytosol] -> H+ [cytosol] + Spermidine [periplasm]